Acarbose and validamycin biosynthesis - Novosphingobium sp. THN1
KEGG pathway not00525
Organism: Novosphingobium sp. THN1 (Prokaryotes > Bacteria > Alphaproteobacteria > Novosphingobium)
Derived from the reference map by orthology, which does not show that the pathway is active here.
Only part of this genome's gene assignments is listed here.
Class: Metabolism > Biosynthesis of other secondary metabolites

[Reactions]
dTDP-glucose => dTDP-4-oxo-6-deoxy-D-glucose. dTDP-glucose <=> dTDP-4-oxo-6-deoxy-D-glucose + H2O (R06513, EC 4.2.1.46). Catalysed by dTDP-glucose 4,6-dehydratase: rfbB (C7W88_21365).
